One subsystem of SRR9206497.asm1 (Gibbons-Lab/2021_microbiome_course_data), a genome-scale metabolic model of an organism or community that the file does not name: 4 reactions and 1 gene.
The model file names no subsystems; reactions are grouped by the subsystem or pathway that their identifiers have in BiGG, VMH, KEGG or MetaCyc, so a group may be only a fragment of its pathway.

reaction | equation | compartment | EC | gene rule | PMID
Hydroxymethylglutaryl CoA reductase | CoA + R Mevalonate + 2 NADP+ <=> 2 H+ + Hydroxymethylglutaryl CoA + 2 NADPH | cytosol | 1.1.1.34 | - | -
Mevalonate kinase  atp | ATP + R Mevalonate => R 5 Phosphomevalonate + ADP + H+ | cytosol | 2.7.1.36 | k141_71_5 | -
Phosphomevalonate kinase | R 5 Phosphomevalonate + ATP => R 5 Diphosphomevalonate + ADP | cytosol | 2.7.4.2 | - | -
Diphosphomevalonate decarboxylase | R 5 Diphosphomevalonate + ATP => ADP + CO2 + Isopentenyl diphosphate + Phosphate | cytosol | 4.1.1.33 | - | -

Subsystem: Sterol Biosynthesis